AGORA2 Clostridium sp Marseille P299: Beta-alanine metabolism
Organism: Clostridium sp Marseille P299
3 reactions and 1 gene.

1. Aminobutyraldehyde Dehydrogenase, EC 1.2.1.-, 1.2.1.19, 1.2.1.3
   4-Aminobutanal + H2O + NAD+ => 4-Aminobutanoate + 2 H+ + NADH  (cytosol)
   Genes: BN4220_RS04995
   Rhea 19108; KEGG R02549; MetaNetX MNXR95191

2. 4-Aminobutyraldehyde:nad[c]+ oxidoreductase, EC 1.2.1.3
   4-Aminobutanal + H2O + NADP+ <=> 4-Aminobutanoate + 2 H+ + NADPH  (cytosol)
   Genes: BN4220_RS04995
   MetaNetX MNXR14923

3. Beta-Aminopropion Aldehyde:NAD+ Oxidoreductase
   beta-Aminopropion aldehyde + H2O + NAD+ => beta-alanine + 2 H+ + NADH  (cytosol)
   Genes: BN4220_RS04995
   MetaNetX MNXR95891